oleate beta-oxidation in an organism or community that the file does not name
Subsystem of bin_145 (David-Lee86/min-com-choc), a genome-scale metabolic model of an organism or community that the file does not name. It holds 35 reactions and 4 genes.

1. 3-hydroxyacyl CoA reductase (BUTYRYL-COA-DEHYDROGENASE-RXN)
   butanoyl-CoA + an oxidized electron-transfer flavoprotein + H+ <=> crotonyl-CoA + a reduced electron-transfer flavoprotein  (cytosol)

2. (S)-3-hydroxybutanoyl-CoA dehydrogenase (RXN-11667)
   H2O + crotonyl-CoA => (S)-3-hydroxybutanoyl-CoA  (cytosol)

3. (S)-3-Hydroxybutanoyl-CoA:NAD+ oxidoreductase (RXN-11662)
   (S)-3-hydroxybutanoyl-CoA + NAD+ <=> acetoacetyl-CoA + NADH + H+  (cytosol)

4. acetyl-CoA C-acetyltransferase (ACETYL-COA-ACETYLTRANSFER-RXN)
   2 acetyl-CoA <=> acetoacetyl-CoA + CoA  (cytosol)
   Genes: (bin_145_contig25_85872_87125_+) or (bin_145_contig25_85561_85830_+)

5. acyl coa transferase (c18:1(c9)) (RXN-9644)
   oleate + CoA + ATP => oleoyl-CoA + AMP + diphosphate  (cytosol)
   Genes: (bin_145_contig12_49890_50288_+) or (bin_145_contig12_50221_50754_+)

6. RXN-17775
   oleoyl-CoA + an oxidized electron-transfer flavoprotein + H+ => (2E,9Z)-octadecenoyl-CoA + a reduced electron-transfer flavoprotein  (cytosol)

7. RXN-17776
   (2E,9Z)-octadecenoyl-CoA + H2O => (S)-3-hydroxy-(9Z)-octadecenoyl-CoA  (cytosol)

8. RXN-17777
   NAD+ + (S)-3-hydroxy-(9Z)-octadecenoyl-CoA => NADH + H+ + 3-oxo-(9Z)-octadecenoyl-CoA  (cytosol)

9. acetyl-CoA C-acyltransferase (RXN-17778)
   3-oxo-(9Z)-octadecenoyl-CoA + CoA => (7Z)-hexadecenoyl-CoA + acetyl-CoA  (cytosol)
   Genes: (bin_145_contig25_85872_87125_+) or (bin_145_contig25_85561_85830_+)

10. acetyl-CoA C-acetyltransferase (RXN-12565)
   butanoyl-CoA + acetyl-CoA <=> 3-oxohexanoyl-CoA + CoA  (cytosol)
   Genes: (bin_145_contig25_85872_87125_+) or (bin_145_contig25_85561_85830_+)

11. RXN-17779
   (7Z)-hexadecenoyl-CoA + an oxidized electron-transfer flavoprotein + H+ => (2E,7Z)-hexadecenoyl-CoA + a reduced electron-transfer flavoprotein  (cytosol)

12. RXN-17780
   (2E,7Z)-hexadecenoyl-CoA + H2O => (S)-3-hydroxy-(7Z)-hexadecenoyl-CoA  (cytosol)

13. RXN-17781
   (S)-3-hydroxy-(7Z)-hexadecenoyl-CoA + NAD+ => 3-oxo-(7Z)-hexadecenoyl-CoA + NADH + H+  (cytosol)

14. acetyl-CoA C-acyltransferase (RXN-17782)
   3-oxo-(7Z)-hexadecenoyl-CoA + CoA => (5Z)-tetradecenoyl-CoA + acetyl-CoA  (cytosol)
   Genes: (bin_145_contig25_85872_87125_+) or (bin_145_contig25_85561_85830_+)

15. RXN-17783
   (5Z)-tetradecenoyl-CoA + an oxidized electron-transfer flavoprotein + H+ => (2E,5Z)-tetradecenoyl-CoA + a reduced electron-transfer flavoprotein  (cytosol)

16. RXN0-5391
   (2E,5Z)-tetradecenoyl-CoA <=> (3E,5Z)-tetradeca-3,5-dienoyl-CoA  (cytosol)

17. RXN0-5390
   (3E,5Z)-tetradeca-3,5-dienoyl-CoA + H2O => H+ + (3E,5Z)-tetradeca-3,5-dienoate + CoA  (cytosol)

18. RXN0-5393
   (2E,5Z)-tetradecenoyl-CoA + H2O => (S)-3-hydroxy-(5Z)-tetradecenoyl-CoA  (cytosol)

19. RXN-14393
   (S)-3-hydroxy-(5Z)-tetradecenoyl-CoA + NAD+ => 3-oxo-(5Z)-tetradecenoyl-CoA + NADH + H+  (cytosol)

20. acetyl-CoA C-acyltransferase (RXN-14394)
   3-oxo-(5Z)-tetradecenoyl-CoA + CoA => (3Z)-dodec-3-enoyl-CoA + acetyl-CoA  (cytosol)
   Genes: (bin_145_contig25_85872_87125_+) or (bin_145_contig25_85561_85830_+)

21. 3-cis-Dodecenoyl-CoA delta3-cis-delta2-trans-isomerase (RXN-7931)
   (3Z)-dodec-3-enoyl-CoA <=> (2E)-dodec-2-enoyl-CoA  (cytosol)

22. (S)-3-Hydroxydodecanoyl-CoA hydro-lyase (RXN-20675)
   (2E)-dodec-2-enoyl-CoA + H2O => (S)-3-hydroxydodecanoyl-CoA  (cytosol)

23. (S)-3-Hydroxydodecanoyl-CoA:NAD+ oxidoreductase (RXN-20676)
   (S)-3-hydroxydodecanoyl-CoA + NAD+ => 3-oxododecanoyl-CoA + NADH + H+  (cytosol)

24. decanoyl-CoA C-acyltransferase (RXN-14274)
   3-oxododecanoyl-CoA + CoA => decanoyl-CoA + acetyl-CoA  (cytosol)
   Genes: (bin_145_contig25_85872_87125_+) or (bin_145_contig25_85561_85830_+)

25. decanoyl-CoA dehydrogenase (RXN-13615)
   decanoyl-CoA + an oxidized electron-transfer flavoprotein + H+ => (2E)-dec-2-enoyl-CoA + a reduced electron-transfer flavoprotein  (cytosol)

26. (S)-Hydroxydecanoyl-CoA hydro-lyase (RXN-13616)
   (2E)-dec-2-enoyl-CoA + H2O => (S)-3-hydroxydecanoyl-CoA  (cytosol)

27. (S)-Hydroxydecanoyl-CoA:NAD+ oxidoreductase (RXN-12490)
   (S)-3-hydroxydecanoyl-CoA + NAD+ => 3-oxodecanoyl-CoA + NADH + H+  (cytosol)

28. acetyl-CoA C-acyltransferase (RXN-13617)
   3-oxodecanoyl-CoA + CoA => octanoyl-CoA + acetyl-CoA  (cytosol)
   Genes: (bin_145_contig25_85872_87125_+) or (bin_145_contig25_85561_85830_+)

29. RXN-14229
   octanoyl-CoA + an oxidized electron-transfer flavoprotein + H+ => (2E)-oct-2-enoyl-CoA + a reduced electron-transfer flavoprotein  (cytosol)

30. (S)-Hydroxyoctanoyl-CoA hydro-lyase (RXN-20678)
   (2E)-oct-2-enoyl-CoA + H2O => (3S)-3-hydroxyoctanoyl-CoA  (cytosol)

31. (S)-Hydroxyoctanoyl-CoA:NAD+ oxidoreductase (RXN-20679)
   (3S)-3-hydroxyoctanoyl-CoA + NAD+ => 3-oxooctanoyl-CoA + NADH + H+  (cytosol)

32. hexanoyl-CoA C-acyltransferase (RXN-14277)
   3-oxooctanoyl-CoA + CoA => hexanoyl-CoA + acetyl-CoA  (cytosol)
   Genes: (bin_145_contig25_85872_87125_+) or (bin_145_contig25_85561_85830_+)

33. hexanoyl-CoA dehydrogenase (RXN-14278)
   hexanoyl-CoA + an oxidized electron-transfer flavoprotein + H+ => (2E)-hexenoyl-CoA + a reduced electron-transfer flavoprotein  (cytosol)

34. (S)-Hydroxyhexanoyl-CoA hydro-lyase (RXN-12567)
   (2E)-hexenoyl-CoA + H2O => (S)-3-hydroxyhexanoyl-CoA  (cytosol)

35. (S)-Hydroxyhexanoyl-CoA:NAD+ oxidoreductase (RXN-12570)
   (S)-3-hydroxyhexanoyl-CoA + NAD+ => 3-oxohexanoyl-CoA + NADH + H+  (cytosol)

Genes: bin_145_contig12_49890_50288_+, bin_145_contig12_50221_50754_+, bin_145_contig25_85872_87125_+, bin_145_contig25_85561_85830_+